Lactobacillus sakei strain FBL1 (Tjmoutinho/Lactobacillus): genome-scale metabolic model of Latilactobacillus sakei
File 1599.19.xml in the GitHub repository Tjmoutinho/Lactobacillus.

The model has 954 reactions, 1013 metabolites and 470 genes. Metabolites by compartment: cytosol 921, extracellular 92.
The model file names no subsystems; reactions are grouped by the subsystem or pathway that their identifiers have in BiGG, VMH, KEGG or MetaCyc, so a group may be only a fragment of its pathway.

Subsystems (reactions, genes):
- Reactions with no subsystem: 265, 199
- Transport: 94, 63
- Exchange and demand reactions: 93, 0
- Purine metabolism: 52, 42
- Pyrimidine metabolism: 39, 41
- Glycolysis / Gluconeogenesis: 22, 27
- Fatty acid biosynthesis: 18, 5
- Porphyrin and chlorophyll metabolism: 17, 4
- Galactose metabolism: 16, 10
- Amino sugar and nucleotide sugar metabolism: 16, 16
- Pentose phosphate pathway: 13, 15
- Pentose and glucuronate interconversions: 12, 14
- Pantothenate and CoA biosynthesis: 11, 7
- Glycine, serine and threonine metabolism: 11, 12
- Pyruvate metabolism: 11, 13
- One carbon pool by folate: 10, 7
- Terpenoid backbone biosynthesis: 10, 10
- Nicotinate and nicotinamide metabolism: 10, 8
- Folate biosynthesis: 9, 8
- Propanoate metabolism: 9, 11
- Glycerophospholipid metabolism: 9, 11
- Peptidoglycan biosynthesis: 7, 5
- Thiamine metabolism: 7, 9
- Fructose and mannose metabolism: 7, 7
- Arginine and proline metabolism: 7, 4
- Starch and sucrose metabolism: 7, 5
- Ubiquinone and other terpenoid-quinone biosynthesis: 7, 1
- Primary bile acid biosynthesis: 6, 2
- Fatty acid elongation: 6, 1
- Anthocyanin biosynthesis: 6, 1
- Cysteine and methionine metabolism: 5, 5
- Alanine, aspartate and glutamate metabolism: 5, 6
- Glyoxylate and dicarboxylate metabolism: 5, 4
- Sphingolipid metabolism: 4, 3
- Glutathione metabolism: 4, 3
- Phenylalanine, tyrosine and tryptophan biosynthesis: 4, 4
- Streptomycin biosynthesis: 4, 4
- Atrazine degradation: 4, 3
- Retinol metabolism: 4, 5
- Valine, leucine and isoleucine degradation: 4, 1
- Glycerolipid metabolism: 4, 7
- Methane metabolism: 3, 4
- Phosphonate and phosphinate metabolism: 3, 3
- Butanoate metabolism: 3, 2
- Lysine biosynthesis: 3, 0
- Drug metabolism - cytochrome P450: 3, 4
- Histidine metabolism: 3, 3
- D-Glutamine and D-glutamate metabolism: 3, 2
- glycerol-3-phosphate to cytochrome bo oxidase electron transfer: 2, 1
- Vitamin B6 metabolism: 2, 1
- Ascorbate and aldarate metabolism: 2, 2
- Taurine and hypotaurine metabolism: 2, 4
- Inositol phosphate metabolism: 2, 1
- Fatty Acid Degradation: 2, 5
- Steroid biosynthesis: 2, 1
- Riboflavin metabolism: 2, 1
- Carbon fixation in photosynthetic organisms: 2, 2
- Ether lipid metabolism: 2, 1
- superpathway of chorismate metabolism: 2, 3
- Lysine degradation: 2, 1
- Chloroalkane and chloroalkene degradation: 2, 4
- Aminobenzoate degradation: 2, 1
- Naphthalene degradation: 2, 4
- D-Alanine metabolism: 2, 3
- Carotenoid biosynthesis: 2, 2
- Glycosphingolipid biosynthesis - ganglio series: 2, 2
- Benzoate degradation: 2, 1
- Zeatin biosynthesis: 2, 1
- Drug metabolism - other enzymes: 2, 2
- Tyrosine metabolism: 2, 6
- Biosynthesis of siderophore group nonribosomal peptides: 1, 1
- (aminomethyl)phosphonate degradation: 1, 1
- beta-Alanine metabolism: 1, 1
- pyruvate fermentation to opines: 1, 2
- Phenylalanine metabolism: 1, 1
- L-proline biosynthesis II (from arginine): 1, 1
- poly(ribitol phosphate) wall teichoic acid biosynthesis I (B. subtilis): 1, 1
- fructan biosynthesis: 1, 1
- glycerol degradation I: 1, 3
- citrate lyase activation: 1, 1
- Clavulanic acid biosynthesis: 1, 2
- Synthesis and degradation of ketone bodies: 1, 1
- Lipoic acid metabolism: 1, 1
- succinoglycan biosynthesis: 1, 1
- superoxide radicals degradation: 1, 1
- Flavone and flavonol biosynthesis: 1, 1
- rubber biosynthesis: 1, 1
- Nitrogen metabolism: 1, 1
- sophoraflavanone G biosynthesis: 1, 1
- heterolactic fermentation: 1, 2
- ATP biosynthesis: 1, 5
- Lipopolysaccharide biosynthesis: 1, 1
- superpathway of methylglyoxal degradation: 1, 1
- aerobic respiration I (cytochrome c): 1, 2
- lactose degradation II: 1, 1
- Cyanoamino acid metabolism: 1, 1
- Metabolism of xenobiotics by cytochrome P450: 1, 4
- C5-Branched dibasic acid metabolism: 1, 1
- sedoheptulose bisphosphate bypass: 1, 2
- pentose phosphate pathway (oxidative branch) I: 1, 1
- Monoterpenoid biosynthesis: 1, 1
- superpathway of pentose and pentitol degradation: 1, 1
- enterobacterial common antigen biosynthesis: 1, 0
- glycine betaine biosynthesis IV (from glycine): 1, 0
- L-leucine degradation I: 1, 0

Biomass reaction GramPositiveBiomass auto biomass: 41.2914 ATP + 0.00793966 NAD + 0.00793966 NADP + 0.00793966 CoA + 0.00793966 FAD + 0.00793966 Pyridoxal phosphate + 0.00793966 S-Adenosyl-L-methionine + 0.261005 L-Glutamate + 0.00793966 Heme + 0.00793966 Mn2+ + 0.409331 Glycine + 0.00793966 Zn2+ + 0.267561 L-Alanine + 0.0424026 GTP + 0.323695 L-Lysine + 0.148326 L-Aspartate + 0.00793966 GSH + 0.00793966 Sulfate + 0.193398 L-Arginine + 0.0261242 CTP + 0.261005 L-Glutamine + 0.216753 L-Serine + 0.00793966 TPP + 0.00793966 Cu2+ + 0.113498 L-Methionine + 0.0282247 UTP + 0.00793966 Ca2+ + 0.0544956 L-Tryptophan + 0.176189 L-Phenylalanine + 41.257 H+ + 0.11104 L-Tyrosine + 0.056954 L-Cysteine + 0.00793966 Tetrahydrofolate + 0.00793966 Cl- + 0.34746 L-Leucine + 0.0158595 dATP + 0.00793966 Putrescine + 0.0819482 L-Histidine + 0.161028 L-Proline + 0.148326 L-Asparagine + 0.00793966 Co2+ + 0.307716 L-Valine + 0.186842 L-Threonine + 0.00793966 Calomide + 0.00793966 10-Formyltetrahydrofolate + 0.00793966 K+ + 0.00793966 Riboflavin + 0.0110164 dGTP + 0.00793966 Mg + 0.00793966 Spermidine + 0.270429 L-Isoleucine + 0.00793966 5-Methyltetrahydrofolate + 0.0110164 dCTP + 0.0158595 TTP + 0.00793966 Siroheme + 0.00180606 Bactoprenyl diphosphate + 0.00793966 Fe2+ + 0.00793966 fe3 + 0.00180606 tcam + 0.00793966 ACP + 0.00793966 2-Demethylmenaquinone 8 + 0.00793966 Menaquinone 8 + 0.00858713 phosphatidylethanolamine dioctadecanoyl + 0.00858713 Phosphatidylglycerol dioctadecanoyl + 0.00793966 Ubiquinone-8 + 0.00180606 Peptidoglycan polymer (n subunits) + 0.00180606 glycerol teichoic acid (n=45), linked, unsubstituted + 0.00180606 glycerol teichoic acid (n=45), linked, D-ala substituted + 0.00180606 glycerol teichoic acid (n=45), linked, glucose substituted + 0.00858713 Diisoheptadecanoylphosphatidylethanolamine + 0.00858713 Dianteisoheptadecanoylphosphatidylethanolamine + 0.00858713 Diisoheptadecanoylphosphatidylglycerol + 0.00858713 Dianteisoheptadecanoylphosphatidylglycerol + 0.00180606 Stearoyllipoteichoic acid (n=24), linked, unsubstituted + 0.00180606 Isoheptadecanoyllipoteichoic acid (n=24), linked, unsubstituted + 0.00180606 Anteisoheptadecanoyllipoteichoic acid (n=24), linked, unsubstituted + 0.00180606 Stearoyllipoteichoic acid (n=24), linked, glucose substituted + 0.00180606 Isoheptadecanoyllipoteichoic acid (n=24), linked, glucose substituted + 0.00180606 Anteisoheptadecanoyllipoteichoic acid (n=24), linked, glucose substituted + 0.00180606 Stearoyllipoteichoic acid (n=24), linked, N-acetyl-D-glucosamine + 0.00180606 Isoheptadecanoyllipoteichoic acid (n=24), linked, N-acetyl-D-glucosamine + 0.00180606 Anteisoheptadecanoyllipoteichoic acid (n=24), linked, N-acetyl-D-glucosamine + 0.00180606 Stearoyllipoteichoic acid (n=24), linked, D-alanine substituted + 0.00180606 Isoheptadecanoyllipoteichoic acid (n=24), linked, D-alanine substituted + 0.00180606 Anteisoheptadecanoyllipoteichoic acid (n=24), linked, D-alanine substituted + 0.00858713 Stearoylcardiolipin (B. subtilis) + 0.00858713 Isoheptadecanoylcardiolipin (B. subtilis) + 0.00858713 Anteisoheptadecanoylcardiolipin (B. subtilis) + Protein biosynthesis + DNA replication + RNA transcription => 45.354 H2O + 41.257 ADP + 41.2491 Phosphate + 0.184898 PPi + 0.00793966 Dimethylbenzimidazole + 0.00793966 Cobinamide + Biomass + 0.00793966 apo-ACP + 0.00722423 Peptidoglycan polymer (n-1 subunits)